One subsystem of output_orthofinder_from_ec042 (PaulineGHG/aucomana), a genome-scale metabolic model of an organism or community that the file does not name: 3 reactions and 20 genes.

reaction | equation | compartment | EC | gene rule | PMID
NADH dehydrogenase | 5 H+ [cytosol] + a ubiquinone [cytosol] + NADH [cytosol] <=> 4 H+ [extracellular] + NAD+ [cytosol] + an ubiquinol [cytosol] | several | - | (ECIAI1_2362) or (ECIAI1_2357) or (ECIAI1_1146) or (ECIAI1_2350) or (ECIAI1_2360) or (ECIAI1_2359) or (ECIAI1_2356) or (ECIAI1_2351) or (ECIAI1_2353) or (ECIAI1_2358) or (ECIAI1_2355) or (ECIAI1_2354) or (ECIAI1_2361) or (ECIAI1_2352) | -
cytochrome d ubiquinol oxidase subunit 2 | 2 an ubiquinol + dioxygen => 2 a ubiquinone + 2 H2O | cytosol | - | ECIAI1_0709 | -
fumarate reductase | a ubiquinone + succinate => an ubiquinol + fumarate | cytosol | - | (ECIAI1_0697) or (ECIAI1_4391) or (ECIAI1_0695) or (ECIAI1_0698) or (ECIAI1_4390) | -

Subsystem: aerobic respiration III (alternative oxidase pathway)